One subsystem of Gut microbiome atlas model msp_0295, a genome-scale metabolic model of Desulfovibrio fairfieldensis (metagenomic species pangenome msp_0295): 8 reactions.
The model file names no subsystems; reactions are grouped by the subsystem or pathway that their identifiers have in BiGG, VMH, KEGG or MetaCyc, so a group may be only a fragment of its pathway.

reaction | equation | compartment | EC | gene rule | PMID
3-Oxopropanoate:NADP+ oxidoreductase (decarboxylating, | NADP + CoA + 3-Oxopropanoate → NADPH + H+ + Malonyl-CoA | cytosol | 1.2.1.18 | - | -
Propinol adenylate:CoA ligase (AMP-forming) | CoA + Propionyladenylate → AMP + Propionyl-CoA | cytosol | 6.2.1.1, 6.2.1.17 | - | -
acetyl-CoA:phosphate acetyltransferase | Phosphate + H+ + Propionyl-CoA ⇌ CoA + Propionyl phosphate | cytosol | 2.3.1.8 | - | -
ATP:acetate phosphotransferase | ADP + Propionyl phosphate → ATP + H+ + Propionate | cytosol | 2.7.2.1, 2.7.2.15 | - | -
Propanoate:CoA ligase (AMP-forming) | PPi + Propionyladenylate → ATP + H+ + Propionate | cytosol | 6.2.1.1, 6.2.1.17 | - | -
Propane-1,3-diol:NAD+ 1-oxidoreductase | NADH + H+ + Propanal → NAD + Optal | cytosol | 1.1.1.202 | - | -
3-Oxopropanoate:NAD+ oxidoreductase (decarboxylating, | NAD + CoA + 3-Oxo-2-methylpropanoate → NADH + H+ + L-methylmalonyl-CoA | cytosol | 1.2.1.18 | - | -
Acetyl-CoA:formate C-acetyltransferase | CoA + 2-Oxobutyrate → Formate + Propionyl-CoA | cytosol | 2.3.1.54 | - | -

Subsystem: Propanoate metabolism